NM10 (wtscott31/megasphaera-mjr8396c-gem): curacin A biosynthesis
Organism: an organism or community that the file does not name
3 reactions and 2 genes.

1. malonyl-CoA carboxy-lyase (acetyl-CoA-forming), EC 4.1.1.9
   H+ + Malonyl-CoA -> CO2 + Acetyl-CoA  (cytosol)
   Genes: APHY01000030_1_13
   KEGG R00233; MetaNetX MNXR101412

2. Methylmalonyl-CoA carboxy-lyase, EC 4.1.1.9
   Methylmalonyl-CoA -> CO2 + Propionyl-CoA  (cytosol)
   Genes: APHY01000022_1_133 or APHY01000030_1_13
   KEGG R05373; MetaNetX MNXR109524

3. methylmalonyl-CoA carboxy-lyase, EC 4.1.1.9
   H+ + L-methylmalonyl-CoA -> CO2 + Propionyl-CoA  (cytosol)
   Genes: APHY01000022_1_133 or APHY01000030_1_13